One subsystem of EMBL GEMs Megamonas funiformis YIT 11815, a genome-scale metabolic model of Megamonas funiformis YIT 11815: 46 reactions and 33 genes.
The model file names no subsystems; reactions are grouped by the subsystem or pathway that their identifiers have in BiGG, VMH, KEGG or MetaCyc, so a group may be only a fragment of its pathway.

1. Acetaldehyde reversible transport
   Acetaldehyde [extracellular space] <-> Acetaldehyde [cytosol]
   Genes: none (spontaneous)

2. N-acetyl-D-mannosamine transport via PTS
   Phosphoenolpyruvate [cytosol] + N-Acetyl-D-mannosamine [extracellular space] -> N-Acetyl-D-mannosamine 6-phosphate [cytosol] + Pyruvate [cytosol]
   Genes: WP_008538996.1 and WP_008538997.1 and WP_008538998.1 and WP_008539427.1 and WP_008539428.1

3. Pyruvate transport in via proton symport
   H+ [extracellular space] + Pyruvate [extracellular space] <-> H+ [cytosol] + Pyruvate [cytosol]
   Genes: WP_008539061.1

4. N-acetylneuraminate proton symport
   N-Acetylneuraminate [extracellular space] + H+ [extracellular space] -> N-Acetylneuraminate [cytosol] + H+ [cytosol]
   Genes: WP_008539479.1

5. L alanine reversible transport via proton symport
   L-Alanine [extracellular space] + H+ [extracellular space] <-> L-Alanine [cytosol] + H+ [cytosol]
   Genes: WP_008537834.1

6. Alanine-Sodium symporter
   L-Alanine [extracellular space] + Sodium [extracellular space] -> L-Alanine [cytosol] + Sodium [cytosol]
   Genes: WP_008539118.1

7. L arganine reversible transport via proton symport
   L-Arginine [extracellular space] + H+ [extracellular space] -> L-Arginine [cytosol] + H+ [cytosol]
   Genes: WP_008540232.1 or WP_039881524.1 or (WP_008540230.1 and WP_008540232.1)

8. L-asparate transport via proton symport (3 H)
   L-Aspartate [extracellular space] + 3 H+ [extracellular space] -> L-Aspartate [cytosol] + 3 H+ [cytosol]
   Genes: WP_008538695.1

9. Lysine/Cadaverine antiporter
   1,5-Diaminopentane [cytosol] + H+ [extracellular space] + L-Lysine [extracellular space] -> H+ [cytosol] + L-Lysine [cytosol] + 1,5-Diaminopentane [extracellular space]

10. CO2 transporter via diffusion
   CO2 [extracellular space] <-> CO2 [cytosol]
   Genes: none (spontaneous)

11. Deoxycytidine transport in via proton symport
   Deoxycytidine [extracellular space] + H+ [extracellular space] -> Deoxycytidine [cytosol] + H+ [cytosol]
   Genes: WP_008538685.1

12. D lactate transport via proton symport
   H+ [extracellular space] + D-Lactate [extracellular space] <-> H+ [cytosol] + D-Lactate [cytosol]

13. Ethanolamine transport via diffusion  extracellular
   Ethanolamine [extracellular space] <-> Ethanolamine [cytosol]

14. Fructose transport via PEP:Pyr PTS (f6p generating)
   Phosphoenolpyruvate [cytosol] + D-Fructose [extracellular space] -> D-Fructose 6-phosphate [cytosol] + Pyruvate [cytosol]
   Genes: WP_008538996.1 and WP_008538997.1 and WP_008538998.1 and WP_008539427.1 and WP_008539428.1

15. L-fucose transport via proton symport
   L-Fucose [extracellular space] + H+ [extracellular space] <-> L-Fucose [cytosol] + H+ [cytosol]
   Genes: WP_008537873.1

16. Fumarate transport via proton symport (3 H)
   Fumarate [extracellular space] + 3 H+ [extracellular space] -> Fumarate [cytosol] + 3 H+ [cytosol]
   Genes: WP_008538695.1

17. D-glucose transport in via proton symport
   D-Glucose [extracellular space] + H+ [extracellular space] -> D-Glucose [cytosol] + H+ [cytosol]
   Genes: WP_008539452.1

18. Guanine reversible transport via proton symport
   Guanine [extracellular space] + H+ [extracellular space] -> Guanine [cytosol] + H+ [cytosol]
   Genes: WP_008538790.1

19. H2O transport via diffusion
   H2O [extracellular space] <-> H2O [cytosol]
   Genes: none (spontaneous)

20. H2St
   Hydrogen sulfide [extracellular space] <-> Hydrogen sulfide [cytosol]
   Genes: none (spontaneous)

21. Hypoxanthine reversible transport via proton symport
   H+ [extracellular space] + Hypoxanthine [extracellular space] -> H+ [cytosol] + Hypoxanthine [cytosol]
   Genes: WP_008538790.1

22. Potassium reversible transport  via proton symport
   H+ [extracellular space] + Potassium [extracellular space] -> H+ [cytosol] + Potassium [cytosol]
   Genes: WP_008537371.1 or (WP_008537371.1 and WP_008538475.1)

23. Lactose transport via proton symport
   H+ [extracellular space] + Lactose [extracellular space] <-> H+ [cytosol] + Lactose [cytosol]
   Genes: WP_008537966.1

24. L lactate reversible transport via proton symport
   H+ [extracellular space] + L-Lactate [extracellular space] <-> H+ [cytosol] + L-Lactate [cytosol]
   Genes: WP_008539061.1

25. Malate transport via proton symport (3 H)
   3 H+ [extracellular space] + L-Malate [extracellular space] -> 3 H+ [cytosol] + L-Malate [cytosol]
   Genes: WP_008538695.1

26. Melibiose transport in via symport
   H+ [extracellular space] + Melibiose [extracellular space] -> H+ [cytosol] + Melibiose [cytosol]
   Genes: WP_008538160.1

27. Nicotinic acid transport
   Nicotinate [extracellular space] -> Nicotinate [cytosol]

28. Sodium proton antiporter  HNA is 11
   Sodium [cytosol] + H+ [extracellular space] -> H+ [cytosol] + Sodium [extracellular space]
   Genes: WP_008538775.1 or WP_008539071.1

29. Nicotinamide acid uptake
   Nicotinamide [extracellular space] -> Nicotinamide [cytosol]

30. Ammonia reversible transport
   Ammonium [extracellular space] <-> Ammonium [cytosol]
   Genes: WP_008539557.1 (can also be spontaneous)

31. NO transport (diffusion)
   Nitric oxide [extracellular space] <-> Nitric oxide [cytosol]

32. O2 transport  diffusion
   O2 [extracellular space] <-> O2 [cytosol]
   Genes: none (spontaneous)

33. Phosphate reversible transport via symport
   H+ [extracellular space] + Phosphate [extracellular space] <-> H+ [cytosol] + Phosphate [cytosol]
   Genes: WP_008537813.1 or WP_008540097.1

34. Pantothenate sodium symporter
   Sodium [extracellular space] + (R)-Pantothenate [extracellular space] <-> Sodium [cytosol] + (R)-Pantothenate [cytosol]
   Genes: WP_008537696.1

35. L proline reversible transport via proton symport
   H+ [extracellular space] + L-Proline [extracellular space] <-> H+ [cytosol] + L-Proline [cytosol]
   Genes: WP_008538283.1 or WP_008538517.1 or WP_008539556.1

36. Na+/Proline-L symporter
   Sodium [extracellular space] + L-Proline [extracellular space] -> Sodium [cytosol] + L-Proline [cytosol]
   Genes: WP_008539556.1

37. Pyridoxine transport via diffusion
   Pyridoxine [extracellular space] <-> Pyridoxine [cytosol]

38. L-serine via sodium symport
   Sodium [extracellular space] + L-Serine [extracellular space] -> Sodium [cytosol] + L-Serine [cytosol]
   Genes: WP_008539430.1

39. SO4t4 2
   2 Sodium [extracellular space] + Sulfate [extracellular space] -> 2 Sodium [cytosol] + Sulfate [cytosol]
   Genes: WP_008538193.1

40. Spermidine transport out via proton antiport
   Spermidine [cytosol] + H+ [extracellular space] -> H+ [cytosol] + Spermidine [extracellular space]
   Genes: WP_008537410.1

41. Succintate transport via proton symport (3 H)
   3 H+ [extracellular space] + Succinate [extracellular space] -> 3 H+ [cytosol] + Succinate [cytosol]
   Genes: WP_008538695.1

42. Succinate transport via proton symport
   H+ [extracellular space] + Succinate [extracellular space] <-> H+ [cytosol] + Succinate [cytosol]
   Genes: WP_008538695.1

43. Thiamine transport in via proton symport
   H+ [extracellular space] + Thiamin [extracellular space] -> H+ [cytosol] + Thiamin [cytosol]

44. L-threonine  via sodium symport
   Sodium [extracellular space] + L-Threonine [extracellular space] -> Sodium [cytosol] + L-Threonine [cytosol]
   Genes: WP_008539430.1

45. Urea transport via facilitate diffusion
   Urea [extracellular space] <-> Urea [cytosol]

46. Uridine transport in via proton symport
   H+ [extracellular space] + Uridine [extracellular space] -> H+ [cytosol] + Uridine [cytosol]
   Genes: WP_008538685.1

Genes: WP_008538996.1, WP_008538997.1, WP_008538998.1, WP_008539427.1, WP_008539428.1, WP_008539479.1, WP_008537834.1, WP_008539118.1, WP_008540232.1, WP_039881524.1, WP_008540230.1, WP_008538695.1, WP_008538685.1, WP_008537873.1, WP_008539452.1, WP_008538790.1, WP_008537371.1, WP_008538475.1, WP_008537966.1, WP_008539061.1, WP_008538160.1, WP_008538775.1, WP_008539071.1, WP_008539557.1, WP_008537813.1, WP_008540097.1, WP_008537696.1, WP_008538283.1, WP_008538517.1, WP_008539556.1, WP_008539430.1, WP_008538193.1, WP_008537410.1

Subsystem: Transport, extracellular